blankName (QuantitativeBiology/ai-hackathon-humangem): Omega-6 fatty acid metabolism
Organism: Homo sapiens
59 reactions and 38 genes.

reaction | equation | compartment | EC | gene rule | PMID
linoleoyl-CoA,ferrocytochrome b5:oxygen oxidoreductase (6,7 cis-dehydrogenating) | H+ + linoleoyl-CoA + NADPH + O2 -> gamma-linolenoyl-CoA + 2 H2O + NADP+ | cytosol | 1.14.19.3 | FADS2 or FADS1 or FADS3 | -
MAR02371 | gamma-linolenoyl-CoA + H+ + malonyl-CoA -> 3-oxo-dihomo-gamma-linolenoyl-CoA + CO2 + CoA | cytosol | 2.3.1.199 | ELOVL5 or ELOVL1 or ELOVL4 or ELOVL3 or ELOVL7 or ELOVL6 or ELOVL2 | 10970790, 10970790
MAR02374 | 3-oxo-dihomo-gamma-linolenoyl-CoA + H+ + NADPH -> 3(S)-hydroxy-dihomo-gamma-linolenoyl-CoA + NADP+ | cytosol | - | - | -
MAR02376 | 3(S)-hydroxy-dihomo-gamma-linolenoyl-CoA -> H2O + trans-2-cis,cis,cis-8,11,14-eicosatetraenoyl-CoA | cytosol | - | - | -
MAR02378 | H+ + NADPH + trans-2-cis,cis,cis-8,11,14-eicosatetraenoyl-CoA -> dihomo-gamma-linolenoyl-CoA + NADP+ | cytosol | 1.3.1.93 | TECR or TECRL | 10970790, 10970790
MAR02380 | dihomo-gamma-linolenoyl-CoA + H+ + NADPH + O2 -> arachidonyl-CoA + 2 H2O + NADP+ | cytosol | 1.14.19.- | FADS2 or FADS1 or FADS3 | -
MAR02383 | arachidonyl-CoA + H+ + malonyl-CoA -> 3-oxo-docosa-7,10,13,16-all-cis-tetraenoyl-CoA + CO2 + CoA | cytosol | 2.3.1.199 | ELOVL5 or ELOVL1 or ELOVL4 or ELOVL3 or ELOVL7 or ELOVL6 or ELOVL2 | 10970790, 10970790
MAR02387 | 3-oxo-docosa-7,10,13,16-all-cis-tetraenoyl-CoA + H+ + NADPH -> 3(S)-hydroxy-docosa-7,10,13,16-all-cis-tetraenoyl-CoA + NADP+ | cytosol | 1.1.1.330 | HSD17B12 | 10970790, 10970790
MAR02389 | 3(S)-hydroxy-docosa-7,10,13,16-all-cis-tetraenoyl-CoA -> (2E,7Z,10Z,13Z,16Z)-docosapentaenoyl-CoA + H2O | cytosol | 4.2.1.134 | HACD3 or HIGD2A or HACD1 or HACD4 or HACD2 | 10970790, 10970790
MAR02391 | (2E,7Z,10Z,13Z,16Z)-docosapentaenoyl-CoA + H+ + NADPH -> (7Z,10Z,13Z,16Z)-docosatetraenoyl-CoA + NADP+ | cytosol | - | - | -
MAR02393 | (7Z,10Z,13Z,16Z)-docosatetraenoyl-CoA + H+ + NADPH + O2 -> (4Z,7Z,10Z,13Z,16Z)-docosapentaenoyl-CoA + 2 H2O + NADP+ | cytosol | - | - | -
MAR02395 | (7Z,10Z,13Z,16Z)-docosatetraenoyl-CoA + H+ + malonyl-CoA -> 3-oxo-tetracosa-9,12,15,18-all-cis-tetraenoyl-CoA + CO2 + CoA | cytosol | 2.3.1.199 | ELOVL5 or ELOVL1 or ELOVL4 or ELOVL3 or ELOVL7 or ELOVL6 or ELOVL2 | -
MAR02397 | 3-oxo-tetracosa-9,12,15,18-all-cis-tetraenoyl-CoA + H+ + NADPH -> 3(S)-hydroxy-tetracosa-12,15,18,21-all-cis-tetraenoyl-CoA + NADP+ | cytosol | 1.1.1.330 | HSD17B12 | 10970790, 10970790
MAR02399 | 3(S)-hydroxy-tetracosa-12,15,18,21-all-cis-tetraenoyl-CoA -> 2-trans-9,12,15,18-all-cis-tetracosapentaenoyl-CoA + H2O | cytosol | 4.2.1.134 | HACD3 or HIGD2A or HACD1 or HACD4 or HACD2 | 10970790, 10970790
MAR02401 | 2-trans-9,12,15,18-all-cis-tetracosapentaenoyl-CoA + H+ + NADPH -> (9Z,12Z,15Z,18Z)-tetracosatetraenoyl-CoA + NADP+ | cytosol | 1.3.1.93 | TECR or TECRL | 10970790, 10970790, 10970790
MAR02403 | (9Z,12Z,15Z,18Z)-tetracosatetraenoyl-CoA + H+ + NADPH + O2 -> (6Z,9Z,12Z,15Z,18Z)-tetracosapentaenoyl-CoA + 2 H2O + NADP+ | cytosol | - | - | -
MAR02415 | dihomo-gamma-linolenoyl-CoA + H+ + malonyl-CoA -> 3-oxo-docosa-cis,cis,cis-10,13,16-trienoyl-CoA + CO2 + CoA | cytosol | 2.3.1.199 | ELOVL5 or ELOVL1 or ELOVL4 or ELOVL3 or ELOVL7 or ELOVL6 or ELOVL2 | 10970790, 10970790
MAR02417 | 3-oxo-docosa-cis,cis,cis-10,13,16-trienoyl-CoA + H+ + NADPH -> 3(S)-hydroxy-10,13,16-all-cis-docosatrienoyl-CoA + NADP+ | cytosol | 1.1.1.330 | HSD17B12 | 10970790, 10970790
MAR02419 | 3(S)-hydroxy-10,13,16-all-cis-docosatrienoyl-CoA -> H2O + trans,cis,cis,cis-2,10,13,16-docosatetraenoyl-CoA | cytosol | 4.2.1.134 | HACD3 or HIGD2A or HACD1 or HACD4 or HACD2 | 10970790, 10970790
MAR02421 | H+ + NADPH + trans,cis,cis,cis-2,10,13,16-docosatetraenoyl-CoA -> 10,13,16-docosatrienoyl-CoA + NADP+ | cytosol | 1.3.1.93 | TECR or TECRL | 10970790, 10970790
MAR02408 | (6Z,9Z,12Z,15Z,18Z)-tetracosapentaenoyl-CoA + FAD -> FADH2 + trans-2-all-cis-6,9,12,15,18-tetracosahexaenoyl-CoA | peroxisome | 1.3.3.6 | ACOX3 or ACOX1 | 11734209, 11734209
MAR02409 | H2O + trans-2-all-cis-6,9,12,15,18-tetracosahexaenoyl-CoA -> 3(S)-hydroxy-tetracosa-6,9,12,15,18-all-cis-pentaenoyl-CoA | peroxisome | 4.2.1.17 | HADHA and EHHADH and ECI1 and ECI2 | 11734209, 11734209
MAR02410 | 3(S)-hydroxy-tetracosa-6,9,12,15,18-all-cis-pentaenoyl-CoA + NAD+ -> 3-oxo-all-cis-6,9,12,15,18-tetracosapentaenoyl-CoA + H+ + NADH | peroxisome | 1.1.1.35, 1.1.1.211 | ACAA1 and EHHADH and HSD17B4 | 11734209, 11734209
(4Z,7Z,10Z,13Z,16Z)-docosapentaenoyl-CoA:acetyl-CoA C-acyltransferase | 3-oxo-all-cis-6,9,12,15,18-tetracosapentaenoyl-CoA + CoA -> (4Z,7Z,10Z,13Z,16Z)-docosapentaenoyl-CoA + acetyl-CoA | peroxisome | 2.3.1.16 | ACAA1 and MYO5B | 11734209, 11734209
MAR03469 | (4Z,7Z,10Z)-hexadecatrienoyl-CoA + acetyl-CoA <-> 3-oxo-(6Z,9Z,12Z)-octadecatrienoyl-CoA + CoA | peroxisome | 2.3.1.16 | ACAA1 and MYO5B | 10407780, 7775433
MAR03468 | 3(S)-hydroxy-(6Z,9Z,12Z)-octadecatrienoyl-CoA + NAD+ <-> 3-oxo-(6Z,9Z,12Z)-octadecatrienoyl-CoA + H+ + NADH | peroxisome | 1.1.1.35, 1.1.1.211 | ACAA1 and EHHADH and HSD17B4 | 10407780, 7775433
MAR02423 | H+ + linoleoyl-CoA + malonyl-CoA -> 3-oxoeicosa-cis,cis-11,14-dienoyl-CoA + CO2 + CoA | cytosol | 2.3.1.199 | ELOVL5 or ELOVL1 or ELOVL4 or ELOVL3 or ELOVL7 or ELOVL6 or ELOVL2 | 10970790, 10970790
MAR02426 | 3-oxoeicosa-cis,cis-11,14-dienoyl-CoA + H+ + NADPH -> (3S)-hydroxy-eicosa-cis,cis-11,14-dienoyl-CoA + NADP+ | cytosol | 1.1.1.330 | HSD17B12 | 10970790, 10970790
MAR02428 | (3S)-hydroxy-eicosa-cis,cis-11,14-dienoyl-CoA -> H2O + trans,cis,cis-2,11,14-eicosatrienoyl-CoA | cytosol | 4.2.1.134 | HACD3 or HIGD2A or HACD1 or HACD4 or HACD2 | 10970790, 10970790
MAR02430 | H+ + NADPH + trans,cis,cis-2,11,14-eicosatrienoyl-CoA -> (11Z,14Z)-eicosadienoyl-CoA + NADP+ | cytosol | 1.3.1.93 | TECR or TECRL | 10970790, 10970790
MAR02433 | (11Z,14Z)-eicosadienoyl-CoA + H+ + malonyl-CoA -> 3-oxodocasa-cis,cis-13,16-dienoyl-CoA + CO2 + CoA | cytosol | 2.3.1.199 | ELOVL5 or ELOVL1 or ELOVL4 or ELOVL3 or ELOVL7 or ELOVL6 or ELOVL2 | 10970790, 10970790
MAR02434 | 3-oxodocasa-cis,cis-13,16-dienoyl-CoA + H+ + NADPH -> (3S)-hydroxy-docasa-cis,cis-13,16-dienoyl-CoA + NADP+ | cytosol | 1.1.1.330 | HSD17B12 | 10970790, 10970790
MAR02435 | (3S)-hydroxy-docasa-cis,cis-13,16-dienoyl-CoA -> H2O + trans,cis,cis-2,13,16-docasatrienoyl-CoA | cytosol | 4.2.1.134 | HACD3 or HIGD2A or HACD1 or HACD4 or HACD2 | 10970790, 10970790
MAR02436 | H+ + NADPH + trans,cis,cis-2,13,16-docasatrienoyl-CoA -> (13Z,16Z)-docosadienoyl-CoA + NADP+ | cytosol | 1.3.1.93 | TECR or TECRL | 10970790, 10970790
MAR03444 | arachidonyl-CoA + FAD -> 2-trans-cis,cis,cis,cis-4,8,11,14-eicosapentaenoyl-CoA + FADH2 | mitochondria | 1.3.8.7, 1.3.8.8, 1.3.8.9, 1.3.99.- | ACADVL or ACADL or ACADM or ACAD9 | 10407780, 7775433
MAR03445 | 2-trans-cis,cis,cis,cis-4,8,11,14-eicosapentaenoyl-CoA -> trans-3-cis-5,8,11,14-eicosapentaenoyl-CoA | mitochondria | 5.3.3.8 | ECI1 or ECI2 | 7775433, 10407780, 7775433, 10407780
MAR03446 | 2-trans-cis,cis,cis,cis-4,8,11,14-eicosapentaenoyl-CoA + H+ + NADPH -> NADP+ + trans-3-cis-8,11,14-eicosatetraenoyl-CoA | mitochondria | 1.3.1.34 | DECR1 | 10407780, 7775433
MAR03447 | trans-3-cis-8,11,14-eicosatetraenoyl-CoA -> trans-2-cis,cis,cis-8,11,14-eicosatetraenoyl-CoA | mitochondria | 5.3.3.8, 5.3.3.- | ECH1 or ECI1 or ECI2 | 10407780, 7775433
MAR03449 | H2O + trans-2-cis,cis,cis-8,11,14-eicosatetraenoyl-CoA -> 3(S)-hydroxy-dihomo-gamma-linolenoyl-CoA | mitochondria | 4.2.1.17 | HADHA | 7775433, 10407780, 10970790, 10970790
MAR03450 | 3(S)-hydroxy-dihomo-gamma-linolenoyl-CoA + NAD+ -> 3-oxo-dihomo-gamma-linolenoyl-CoA + H+ + NADH | mitochondria | 1.1.1.35, 1.1.1.211 | HSD17B10 and HADHA and HADH | 7775433, 10407780, 10970790, 10970790
MAR03448 | dihomo-gamma-linolenoyl-CoA + FAD -> FADH2 + trans-2-cis,cis,cis-8,11,14-eicosatetraenoyl-CoA | mitochondria | 1.3.8.7, 1.3.8.8, 1.3.8.9, 1.3.99.- | ACADVL or ACADL or ACADM or ACAD9 | -
MAR03452 | FAD + gamma-linolenoyl-CoA -> (2E,6Z,9Z,12Z)-octadecatetraenoyl-CoA + FADH2 | mitochondria | 1.3.8.7, 1.3.8.8, 1.3.8.9, 1.3.99.- | ACADVL or ACADL or ACADM or ACAD9 | 10407780, 7775433
MAR03453 | (2E,6Z,9Z,12Z)-octadecatetraenoyl-CoA + H2O -> 3(S)-hydroxy-(6Z,9Z,12Z)-octadecatrienoyl-CoA | mitochondria | 4.2.1.17 | HADHA | 10407780, 7775433
MAR03454 | 3(S)-hydroxy-(6Z,9Z,12Z)-octadecatrienoyl-CoA + NAD+ <-> 3-oxo-(6Z,9Z,12Z)-octadecatrienoyl-CoA + H+ + NADH | mitochondria | 1.1.1.35, 1.1.1.211 | HSD17B10 and HADHA and HADH | 10407780, 7775433
MAR03455 | (4Z,7Z,10Z)-hexadecatrienoyl-CoA + acetyl-CoA <-> 3-oxo-(6Z,9Z,12Z)-octadecatrienoyl-CoA + CoA | mitochondria | 2.3.1.16, 1.1.1.211 | HADHA and HADHB and ACAA2 | 10407780, 7775433
MAR03456 | (4Z,7Z,10Z)-hexadecatrienoyl-CoA + O2 -> (2E,4Z,7Z,10Z)-hexadecatetraenoyl-CoA + H2O2 | mitochondria | 1.3.8.7, 1.3.8.8, 1.3.8.9, 1.3.99.- | ACADVL or ACADL or ACADM or ACAD9 | 10407780, 7775433
MAR03457 | (2E,4Z,7Z,10Z)-hexadecatetraenoyl-CoA + H+ + NADPH <-> (3Z,7Z,10Z)-hexadecatrienoyl-CoA + NADP+ | mitochondria | 1.3.1.34 | DECR1 | 10407780, 7775433
MAR03458 | (3Z,7Z,10Z)-hexadecatrienoyl-CoA -> trans,cis,cis-2,7,10-hexadecatrienoyl-CoA | mitochondria | 5.3.3.8 | ECI1 or ECI2 | 10407780, 7775433
MAR03459 | arachidonyl-CoA + FAD -> 2-trans-cis,cis,cis,cis-4,8,11,14-eicosapentaenoyl-CoA + FADH2 | peroxisome | 1.3.3.6 | ACOX3 or ACOX1 | 10407780, 7775433
MAR03460 | 2-trans-cis,cis,cis,cis-4,8,11,14-eicosapentaenoyl-CoA -> trans-3-cis-5,8,11,14-eicosapentaenoyl-CoA | peroxisome | 5.3.3.8 | HADHA and EHHADH and ECI1 and ECI2 | 7775433, 10407780, 7775433, 10407780
MAR03461 | 2-trans-cis,cis,cis,cis-4,8,11,14-eicosapentaenoyl-CoA + H+ + NADPH -> NADP+ + trans-3-cis-8,11,14-eicosatetraenoyl-CoA | peroxisome | 1.3.1.34 | DECR2 | 10407780, 7775433
MAR03462 | trans-3-cis-8,11,14-eicosatetraenoyl-CoA -> trans-2-cis,cis,cis-8,11,14-eicosatetraenoyl-CoA | peroxisome | 5.3.3.8 | HADHA and EHHADH and ECI1 and ECI2 | 10407780, 7775433
MAR03463 | H2O + trans-2-cis,cis,cis-8,11,14-eicosatetraenoyl-CoA -> 3(S)-hydroxy-dihomo-gamma-linolenoyl-CoA | peroxisome | 4.2.1.17 | HADHA and EHHADH and ECI1 and ECI2 | 7775433, 10407780, 10970790, 10970790
MAR03464 | 3(S)-hydroxy-dihomo-gamma-linolenoyl-CoA + NAD+ -> 3-oxo-dihomo-gamma-linolenoyl-CoA + H+ + NADH | peroxisome | 1.1.1.35, 1.1.1.211 | ACAA1 and EHHADH and HSD17B4 | 7775433, 10407780, 10970790, 10970790
MAR03466 | FAD + gamma-linolenoyl-CoA -> (2E,6Z,9Z,12Z)-octadecatetraenoyl-CoA + FADH2 | peroxisome | 1.3.3.6 | ACOX3 or ACOX1 | 10407780, 7775433
MAR03467 | (2E,6Z,9Z,12Z)-octadecatetraenoyl-CoA + H2O -> 3(S)-hydroxy-(6Z,9Z,12Z)-octadecatrienoyl-CoA | peroxisome | 4.2.1.17 | HADHA and EHHADH and ECI1 and ECI2 | 10407780, 7775433
MAR03470 | (4Z,7Z,10Z)-hexadecatrienoyl-CoA + FAD -> (2E,4Z,7Z,10Z)-hexadecatetraenoyl-CoA + FADH2 | peroxisome | 1.3.3.6 | ACOX3 or ACOX1 | 10407780, 7775433
MAR03471 | (2E,4Z,7Z,10Z)-hexadecatetraenoyl-CoA + H+ + NADPH <-> (3Z,7Z,10Z)-hexadecatrienoyl-CoA + NADP+ | peroxisome | 1.3.1.34 | DECR2 | 10407780, 7775433
MAR03472 | (3Z,7Z,10Z)-hexadecatrienoyl-CoA -> trans,cis,cis-2,7,10-hexadecatrienoyl-CoA | peroxisome | 5.3.3.8 | HADHA and EHHADH and ECI1 and ECI2 | 10407780, 7775433

Genes: FADS2, FADS1, FADS3, ELOVL5, ELOVL1, ELOVL4, ELOVL3, ELOVL7, ELOVL6, ELOVL2, TECR, TECRL, HSD17B12, HACD3, HIGD2A, HACD1, HACD4, HACD2, ACOX3, ACOX1, HADHA, EHHADH, ECI1, ECI2, ACAA1, HSD17B4, MYO5B, ACADVL, ACADL, ACADM, ACAD9, DECR1, ECH1, HSD17B10, HADH, HADHB, ACAA2, DECR2